A KEGG organism pathway
Organism: Coniophora puteana (Eukaryotes > Fungi > Basidiomycetes > Agaricomycetes)
Genes are placed on KEGG's reference pathway by orthology. The organism may not use every step.

[Reactions]
  Benzoate => 4-Hydroxybenzoate. Benzoate + [Reduced NADPH---hemoprotein reductase] + Oxygen <=> 4-Hydroxybenzoate + [Oxidized NADPH---hemoprotein reductase] + H2O (R01295, EC 1.14.14.92). Catalysed by benzoate 4-monooxygenase: CONPUDRAFT_105834, CONPUDRAFT_127772, CONPUDRAFT_83844.
  epsilon-Caprolactone => 6-Hydroxyhexanoic acid. epsilon-Caprolactone + H2O <=> 6-Hydroxyhexanoic acid (R03751, EC 3.1.1.17). Catalysed by gluconolactonase: CONPUDRAFT_159165, CONPUDRAFT_159166.
  1-Hydroxymethylnaphthalene => 1-Naphthaldehyde. 1-Hydroxymethylnaphthalene + NAD+ <=> 1-Naphthaldehyde + NADH + H+ (R06917, EC 1.1.1.1). Catalysed by S-(hydroxymethyl)glutathione dehydrogenase / alcohol dehydrogenase: CONPUDRAFT_123551; alcohol dehydrogenase, propanol-preferring: CONPUDRAFT_150620, CONPUDRAFT_48270, CONPUDRAFT_60873, CONPUDRAFT_99033, CONPUDRAFT_99035.
  (2-Naphthyl)methanol => 2-Naphthaldehyde. (2-Naphthyl)methanol + NAD+ <=> 2-Naphthaldehyde + NADH + H+ (R06927, EC 1.1.1.1). Catalysed by S-(hydroxymethyl)glutathione dehydrogenase / alcohol dehydrogenase: CONPUDRAFT_123551; alcohol dehydrogenase, propanol-preferring: CONPUDRAFT_150620, CONPUDRAFT_48270, CONPUDRAFT_60873, CONPUDRAFT_99033, CONPUDRAFT_99035.

Name of this pathway: Degradation of aromatic compounds - Coniophora puteana
KEGG pathway cput01220
Class: Pathway map
